output_orthofinder_from_sf301 (PaulineGHG/aucomana): 2-carboxy-1,4-naphthoquinol biosynthesis
Organism: an organism or community that the file does not name
4 reactions and 4 genes.

reaction | equation | compartment | EC | gene rule | PMID
isochorismate hydroxymutase 2 | chorismate <=> isochorismate | cytosol | - | c2809 | -
O-succinylbenzoyl-CoA synthase | (1R,6R)-6-hydroxy-2-succinylcyclohexa-2,4-diene-1-carboxylate => 2-succinylbenzoate + H2O | cytosol | - | c2804 | -
O-succinylbenzoate-CoA ligase | 2-succinylbenzoate + CoA + ATP => 4-(2'-carboxyphenyl)-4-oxobutyryl-CoA + AMP + diphosphate | cytosol | - | c2803 | -
dihydroxynaphtoic acid synthetase | H+ + 4-(2'-carboxyphenyl)-4-oxobutyryl-CoA => 1,4-dihydroxy-2-naphthoyl-CoA + H2O | cytosol | - | c2805 | -

Genes: c2809, c2805, c2803, c2804